AGORA2 Escherichia coli O103H25 str NIPH 11060424: Sulfur metabolism
Organism: Escherichia coli O103H25 str NIPH 11060424
14 reactions and 22 genes.

1. S-Alkyl-L-cysteine S-oxide alkyl-sulfenate-lyase (ACOASL)
   S-Alkyl-L-cysteine S-oxide <-> 2-aminoacrylic acid + Alkyl sulfenate  (cytosol)
   Genes: WP_000313089.1 or M3E_RS0117045

2. Adenosine phosphosulfate reductase (Menaquinol) (APSRmq), EC 1.8.4.8
   Menaquinol 8 + Phosphoadenosine phosphosulfate -> 2 H+ + Menaquinone 8 + adenosine 3,5-bismonophosphate(4-) + Sulfite  (cytosol)
   Genes: 1101440.4.3010_12.peg

3. sulfite reductase (NADPH2) (SULRi), EC 1.8.1.2
   5 H+ + 3 NADPH + Sulfite -> 3 H2O + Hydrogen sulfide + 3 NADP+  (cytosol)
   Genes: 1101440.4.3011_14.peg or 1101440.4.3012_15.peg

4. Thiosulfate thiol sulfurtransferase (TSULST)
   2 Reduced glutathione + thiosulfate(2-) <-> Oxidized glutathione + Hydrogen sulfide + Sulfite  (cytosol)
   Genes: WP_000144575.1
   MetaNetX MNXR84885

5. Thiosulfate Sulfurtransferase (THSFST), EC 2.8.1.1
   hydrogen cyanide + thiosulfate(2-) <-> H+ + Sulfite + thiocyanate  (cytosol)
   Genes: M3E_RS0119370
   MetaNetX MNXR68599

6. thiol-containing-reductant:hydroperoxide oxidoreductase (H2O2OR)
   2 Aryl thiol + Hydroperoxide <-> H2O + alcohol + Oxidized thiol-containing reductant (R-S-S-R)  (cytosol)
   Genes: WP_000152309.1 or WP_001068682.1

7. 2-mercaptoethanesulfonate,acetoacetate:NADP+ oxidoreductase (MESAAOR)
   Acetoacetate + Coenzyme M + NADP+ <-> CO2 + NADPH + 2-(2-Oxopropylthio)ethanesulfonate  (cytosol)
   Genes: WP_000525897.1

8. S-Methyl-3-phospho-1-thio-D-glycerate phosphohydrolase (MPTGPH)
   H2O + S-Methyl-3-phospho-1-thio-D-glycerate <-> H+ + S-Methyl-1-thio-D-glycerate + phosphate  (cytosol)
   Genes: M3E_RS0119175 or WP_001031706.1

9. Sulfoacetaldehyde acetyltransferase (SACALDACT), EC 2.3.3.15
   phosphate + Sulfoacetaldehyde -> Acetyl phosphate + H+ + Sulfite  (cytosol)
   Genes: WP_001285913.1 or M3E_RS0101595

10. Sulfate adenyltransferase (SADT2), EC 2.7.7.4
   ATP + GTP + H2O + sulfate -> 5-adenylyl sulfate(2-) + GDP + phosphate + Diphosphate  (cytosol)
   Genes: M3E_RS0115340 and (WP_000372392.1 or M3E_RS0115345)
   MetaNetX MNXR69878

11. Taurine dioxygenase (TAUDO), EC 1.14.11.17
   2-Oxoglutarate + O2 + Taurine -> Aminoacetaldehyde + CO2 + H+ + Sulfite + Succinate  (cytosol)
   Genes: M3E_RS0101740
   MetaNetX MNXR69939

12. FMN-dependent monooxygenase taurine (TFMO2)
   Reduced FMN + O2 + Taurine -> Aminoacetaldehyde + FMN + H2O + H+ + Sulfite  (cytosol)
   Genes: WP_000055996.1 or M3E_RS0104990
   MetaNetX MNXR82821

13. AMP,sulfite:thioredoxin-disulfide oxidoreductase(adenosine-5-phosphosulfate-forming) (PAAMOR), EC 1.8.4.10
   H2O + Phosphoadenosine phosphosulfate + Reduced thioredoxin -> AMP + 2 H+ + phosphate + Sulfite + Oxidized thioredoxin  (cytosol)
   Genes: M3E_RS0115400 and unknown gene
   MetaNetX MNXR81713

14. Thioredoxin reductase (EC 1.8.1.9) (TRDRr)
   H+ + NADPH + Oxidized thioredoxin <-> NADP+ + Reduced thioredoxin  (cytosol)
   Genes: M3E_RS0104745
   MetaNetX MNXR84310